De Novo Triacylglycerol Biosynthesis TG(19:0/22:0/12:0) (SMP0104564, PW105605)

Organism: Rattus norvegicus
Category: Metabolic

Description
A triglyceride (TG, triacylglycerol, TAG, or triacylglyceride) is an ester derived from glycerol and three fatty acids. Triglycerides are the main constituents of body fat in humans and other animals, as well as vegetable fat. They are also present in the blood to enable the bidirectional transference of adipose fat and blood glucose from the liver, and are a major component of human skin oils (Wikipedia). De novo biosynthesis of triglycerides is also known as the phosphatidic acid pathway, and it is mainly associated with the liver and adipose tissue. All membrane-localized enzymes are coloured dark green in the image. First, dihydroxyacetone phosphate (or glycerone phosphate) from glycolysis is used by the cytosolic enzyme glycerol-3-phosphate dehydrogenase [NAD(+)] to synthesize sn-glycerol 3-phosphate. Second, the mitochondrial outer membrane enzyme glycerol-3-phosphate acyltransferase esterifies an acyl-group to the sn-1 position of sn-glycerol 3-phosphate to form 1-acyl-sn-glycerol 3-phosphate (lysophosphatidic acid or LPA). The next three steps are localized to the endoplasmic reticulum membrane. The enzyme 1-acyl-sn-glycerol-3-phosphate acyltransferase converts LPA into phosphatidic acid (1,2-diacyl-sn-glycerol 3-phosphate) by esterifying an acyl-group to the sn-2 position of the glycerol backbone. Next, magnesium-dependent phosphatidate phosphatase catalyzes the conversion of phosphatidic acid into diacylglycerol. Last, the enzyme diacylglycerol O-acyltransferase synthesizes triacylglycerol from diacylglycerol and a fatty acyl-CoA.

Proteins
Glycerol-3-phosphate dehydrogenase [NAD(+)] (Gpd1l, D3ZAP9); Glycerol-3-phosphate acyltransferase 2, mitochondrial (Gpat2, D3ZI76); 1-acylglycerol-3-phosphate O-acyltransferase 1; Lipin 2; Diacylglycerol O-acyltransferase 1 (Dgat1, Q9ERM3)

Metabolites
Coenzyme A; DG(19:0/22:0/0:0); Dihydroxyacetone phosphate; Docosanoyl-CoA; Glycerol 3-phosphate; Hydrogen Ion; LPA(19:0/0:0); Lauroyl-CoA; NAD; NADH; Nonadecanoyl-CoA; PA(19:0/22:0); Phosphate; TG(19:0/22:0/12:0); Water

Reactions and transport
1. NADH + Dihydroxyacetone phosphate + Hydrogen Ion => NAD + Glycerol 3-phosphate; enzyme: Glycerol-3-phosphate dehydrogenase [NAD(+)], cytoplasmic (Gpd1l)
2. Nonadecanoyl-CoA + Glycerol 3-phosphate => Coenzyme A + LPA(19:0/0:0); enzyme: Glycerol-3-phosphate acyltransferase 2, mitochondrial (Gpat2)
3. Transport: LPA(19:0/0:0) [Mitochondrial Outer Membrane] => LPA(19:0/0:0) [Endoplasmic Reticulum Membrane]
4. Docosanoyl-CoA + LPA(19:0/0:0) => Coenzyme A + PA(19:0/22:0); enzyme: 1-acylglycerol-3-phosphate O-acyltransferase 1
5. PA(19:0/22:0) + Water => Phosphate + DG(19:0/22:0/0:0); enzyme: Lipin 2
6. Lauroyl-CoA + DG(19:0/22:0/0:0) => Coenzyme A + TG(19:0/22:0/12:0); enzyme: Diacylglycerol O-acyltransferase (Dgat1)

Linked pathways
Glycolysis via Dihydroxyacetone phosphate